A KEGG organism pathway
Organism: Candidatus Phaeomarinibacter ectocarpi (Prokaryotes > Bacteria > Alphaproteobacteria > Phaeomarinibacter)
The steps and any description are KEGG's general ones. This genome's genes are matched to them by orthology.
Only part of this genome's gene assignments is listed here.

Reaction sequence 1
1. Pyruvate => (S)-2-Acetolactate. (S)-2-Acetolactate + CO2 <=> 2 Pyruvate (R00226, EC 2.2.1.6). Catalysed by acetolactate synthase I/II/III large subunit: BN1012_Phect2295, BN1012_Phect2393, BN1012_Phect426; acetolactate synthase I/III small subunit: BN1012_Phect425.
2. (S)-2-Acetolactate <=> 3-Hydroxy-3-methyl-2-oxobutanoic acid (R05071, EC 1.1.1.86). Catalysed by ketol-acid reductoisomerase: BN1012_Phect424.
3. 3-Hydroxy-3-methyl-2-oxobutanoic acid => (R)-2,3-Dihydroxy-3-methylbutanoate. (R)-2,3-Dihydroxy-3-methylbutanoate + NADP+ <=> 3-Hydroxy-3-methyl-2-oxobutanoic acid + NADPH + H+ (R04440, EC 1.1.1.86). Catalysed by ketol-acid reductoisomerase: BN1012_Phect424.
  Alternative to steps 2-3: (S)-2-Acetolactate => (R)-2,3-Dihydroxy-3-methylbutanoate. (R)-2,3-Dihydroxy-3-methylbutanoate + NADP+ <=> (S)-2-Acetolactate + NADPH + H+ (R04439, EC 1.1.1.86). Catalysed by ketol-acid reductoisomerase: BN1012_Phect424.
4. (R)-2,3-Dihydroxy-3-methylbutanoate => 3-Methyl-2-oxobutanoic acid. (R)-2,3-Dihydroxy-3-methylbutanoate <=> 3-Methyl-2-oxobutanoic acid + H2O (R04441, EC 4.2.1.9). Catalysed by dihydroxy-acid dehydratase: BN1012_Phect3025.
5. 3-Methyl-2-oxobutanoic acid <=> L-Valine. L-Valine + 2-Oxoglutarate <=> 3-Methyl-2-oxobutanoic acid + L-Glutamate (R01214, EC 2.6.1.42). Catalysed by branched-chain amino acid aminotransferase: BN1012_Phect1077.
6. New starting compound: 2-Oxobutanoate => (S)-2-Aceto-2-hydroxybutanoate. Pyruvate + 2-Oxobutanoate <=> (S)-2-Aceto-2-hydroxybutanoate + CO2 (R08648, EC 2.2.1.6). Catalysed by acetolactate synthase I/II/III large subunit: BN1012_Phect2295, BN1012_Phect2393, BN1012_Phect426; acetolactate synthase I/III small subunit: BN1012_Phect425.
7. (S)-2-Aceto-2-hydroxybutanoate <=> (R)-3-Hydroxy-3-methyl-2-oxopentanoate (R05069, EC 1.1.1.86). Catalysed by ketol-acid reductoisomerase: BN1012_Phect424.
8. (R)-3-Hydroxy-3-methyl-2-oxopentanoate => (R)-2,3-Dihydroxy-3-methylpentanoate. (R)-2,3-Dihydroxy-3-methylpentanoate + NADP+ <=> (R)-3-Hydroxy-3-methyl-2-oxopentanoate + NADPH + H+ (R05068, EC 1.1.1.86). Catalysed by ketol-acid reductoisomerase: BN1012_Phect424.
9. (R)-2,3-Dihydroxy-3-methylpentanoate => (S)-3-Methyl-2-oxopentanoic acid. (R)-2,3-Dihydroxy-3-methylpentanoate <=> (S)-3-Methyl-2-oxopentanoic acid + H2O (R05070, EC 4.2.1.9). Catalysed by dihydroxy-acid dehydratase: BN1012_Phect3025.
10. (S)-3-Methyl-2-oxopentanoic acid <=> L-Isoleucine. L-Isoleucine + 2-Oxoglutarate <=> (S)-3-Methyl-2-oxopentanoic acid + L-Glutamate (R02199, EC 2.6.1.42). Catalysed by branched-chain amino acid aminotransferase: BN1012_Phect1077.

Reaction sequence 2
1. L-Aspartate => 4-Phospho-L-aspartate. ATP + L-Aspartate <=> ADP + 4-Phospho-L-aspartate (R00480, EC 2.7.2.4). Catalysed by aspartate kinase: BN1012_Phect917.
2. 4-Phospho-L-aspartate => L-Aspartate 4-semialdehyde. L-Aspartate 4-semialdehyde + Orthophosphate + NADP+ <=> 4-Phospho-L-aspartate + NADPH + H+ (R02291, EC 1.2.1.11). Catalysed by aspartate-semialdehyde dehydrogenase: BN1012_Phect1288.
3. L-Aspartate 4-semialdehyde => (2S,4S)-4-Hydroxy-2,3,4,5-tetrahydrodipicolinate. L-Aspartate 4-semialdehyde + Pyruvate <=> (2S,4S)-4-Hydroxy-2,3,4,5-tetrahydrodipicolinate + H2O (R10147, EC 4.3.3.7). Catalysed by 4-hydroxy-tetrahydrodipicolinate synthase: BN1012_Phect3187.
4. (2S,4S)-4-Hydroxy-2,3,4,5-tetrahydrodipicolinate => 2,3,4,5-Tetrahydrodipicolinate. 2,3,4,5-Tetrahydrodipicolinate + NAD+ + H2O <=> (2S,4S)-4-Hydroxy-2,3,4,5-tetrahydrodipicolinate + NADH + H+ (R04198, EC 1.17.1.8). Catalysed by 4-hydroxy-tetrahydrodipicolinate reductase: BN1012_Phect1591. Alternatively: 2,3,4,5-Tetrahydrodipicolinate + NADP+ + H2O <=> (2S,4S)-4-Hydroxy-2,3,4,5-tetrahydrodipicolinate + NADPH + H+ (R04199, EC 1.17.1.8). Catalysed by 4-hydroxy-tetrahydrodipicolinate reductase: BN1012_Phect1591.
5. 2,3,4,5-Tetrahydrodipicolinate => N-Succinyl-2-L-amino-6-oxoheptanedioate. Succinyl-CoA + 2,3,4,5-Tetrahydrodipicolinate + H2O <=> CoA + N-Succinyl-2-L-amino-6-oxoheptanedioate (R04365, EC 2.3.1.117). Catalysed by 2,3,4,5-tetrahydropyridine-2,6-dicarboxylate N-succinyltransferase: BN1012_Phect62.
6. N-Succinyl-2-L-amino-6-oxoheptanedioate => N-Succinyl-LL-2,6-diaminoheptanedioate. N-Succinyl-LL-2,6-diaminoheptanedioate + 2-Oxoglutarate <=> N-Succinyl-2-L-amino-6-oxoheptanedioate + L-Glutamate (R04475, EC 2.6.1.17). Catalysed by acetylornithine/N-succinyldiaminopimelate aminotransferase: BN1012_Phect1904; N-succinyldiaminopimelate aminotransferase: BN1012_Phect2739.
7. N-Succinyl-LL-2,6-diaminoheptanedioate => LL-2,6-Diaminoheptanedioate. N-Succinyl-LL-2,6-diaminoheptanedioate + H2O <=> Succinate + LL-2,6-Diaminoheptanedioate (R02734, EC 3.5.1.18). Catalysed by succinyl-diaminopimelate desuccinylase: BN1012_Phect63.
8. LL-2,6-Diaminoheptanedioate <=> meso-2,6-Diaminoheptanedioate (R02735, EC 5.1.1.7). Catalysed by diaminopimelate epimerase: BN1012_Phect1313.
9. meso-2,6-Diaminoheptanedioate => L-Lysine. meso-2,6-Diaminoheptanedioate <=> L-Lysine + CO2 (R00451, EC 4.1.1.20). Catalysed by diaminopimelate decarboxylase: BN1012_Phect1045.

Reaction sequence 3
1. 5-Phospho-alpha-D-ribose 1-diphosphate => 1-(5-Phospho-D-ribosyl)-ATP. 1-(5-Phospho-D-ribosyl)-ATP + Diphosphate <=> ATP + 5-Phospho-alpha-D-ribose 1-diphosphate (R01071, EC 2.4.2.17). Catalysed by ATP phosphoribosyltransferase: BN1012_Phect2136.
2. 1-(5-Phospho-D-ribosyl)-ATP => Phosphoribosyl-AMP. 1-(5-Phospho-D-ribosyl)-ATP + H2O <=> Phosphoribosyl-AMP + Diphosphate (R04035, EC 3.6.1.31). Catalysed by phosphoribosyl-ATP pyrophosphohydrolase: BN1012_Phect1583.
3. Phosphoribosyl-AMP => 5-(5-Phospho-D-ribosylaminoformimino)-1-(5-phosphoribosyl)-imidazole-4-carboxamide. Phosphoribosyl-AMP + H2O <=> 5-(5-Phospho-D-ribosylaminoformimino)-1-(5-phosphoribosyl)-imidazole-4-carboxamide (R04037, EC 3.5.4.19). Catalysed by phosphoribosyl-AMP cyclohydrolase: BN1012_Phect157.
4. 5-(5-Phospho-D-ribosylaminoformimino)-1-(5-phosphoribosyl)-imidazole-4-carboxamide <=> N-(5'-Phospho-D-1'-ribulosylformimino)-5-amino-1-(5''-phospho-D-ribosyl)-4-imidazolecarboxamide (R04640, EC 5.3.1.16). Catalysed by phosphoribosylformimino-5-aminoimidazole carboxamide ribotide isomerase: BN1012_Phect1579.
5. N-(5'-Phospho-D-1'-ribulosylformimino)-5-amino-1-(5''-phospho-D-ribosyl)-4-imidazolecarboxamide => D-erythro-1-(Imidazol-4-yl)glycerol 3-phosphate. N-(5'-Phospho-D-1'-ribulosylformimino)-5-amino-1-(5''-phospho-D-ribosyl)-4-imidazolecarboxamide + L-Glutamine <=> D-erythro-1-(Imidazol-4-yl)glycerol 3-phosphate + 1-(5'-Phosphoribosyl)-5-amino-4-imidazolecarboxamide + L-Glutamate (R04558, EC 4.3.2.10). Catalysed by imidazole glycerol-phosphate synthase subunit HisF: BN1012_Phect1580; imidazole glycerol-phosphate synthase subunit HisH: BN1012_Phect1578.
6. D-erythro-1-(Imidazol-4-yl)glycerol 3-phosphate => 3-(Imidazol-4-yl)-2-oxopropyl phosphate. D-erythro-1-(Imidazol-4-yl)glycerol 3-phosphate <=> 3-(Imidazol-4-yl)-2-oxopropyl phosphate + H2O (R03457, EC 4.2.1.19). Catalysed by imidazoleglycerol-phosphate dehydratase: BN1012_Phect1576.
7. 3-(Imidazol-4-yl)-2-oxopropyl phosphate => L-Histidinol phosphate. L-Histidinol phosphate + 2-Oxoglutarate <=> 3-(Imidazol-4-yl)-2-oxopropyl phosphate + L-Glutamate (R03243, EC 2.6.1.9). Catalysed by histidinol-phosphate aminotransferase: BN1012_Phect1055.
8. L-Histidinol phosphate => L-Histidinol. L-Histidinol phosphate + H2O <=> L-Histidinol + Orthophosphate (R03013, EC 3.1.3.15). Catalysed by histidinol-phosphatase: BN1012_Phect785.
9. L-Histidinol => L-Histidinal. L-Histidinol + NAD+ <=> L-Histidinal + NADH + H+ (R03012, EC 1.1.1.23). Catalysed by histidinol dehydrogenase: BN1012_Phect2047.
10. L-Histidinal => L-Histidine. L-Histidinal + H2O + NAD+ <=> L-Histidine + NADH + H+ (R01163, EC 1.1.1.23). Catalysed by histidinol dehydrogenase: BN1012_Phect2047.

Reaction sequence 4
1. Phosphoenolpyruvate + D-Erythrose 4-phosphate => 2-Dehydro-3-deoxy-D-arabino-heptonate 7-phosphate. Phosphoenolpyruvate + D-Erythrose 4-phosphate + H2O <=> 2-Dehydro-3-deoxy-D-arabino-heptonate 7-phosphate + Orthophosphate (R01826, EC 2.5.1.54). Catalysed by 3-deoxy-7-phosphoheptulonate synthase: BN1012_Phect2545.
2. 2-Dehydro-3-deoxy-D-arabino-heptonate 7-phosphate => 3-Dehydroquinate. 2-Dehydro-3-deoxy-D-arabino-heptonate 7-phosphate <=> 3-Dehydroquinate + Orthophosphate (R03083, EC 4.2.3.4). Catalysed by 3-dehydroquinate synthase: BN1012_Phect944.
3. 3-Dehydroquinate => 3-Dehydroshikimate. 3-Dehydroquinate <=> 3-Dehydroshikimate + H2O (R03084, EC 4.2.1.10). Catalysed by 3-dehydroquinate dehydratase II: BN1012_Phect2695.
4. 3-Dehydroshikimate => Shikimate. Shikimate + NADP+ <=> 3-Dehydroshikimate + NADPH + H+ (R02413, EC 1.1.1.25). Catalysed by shikimate dehydrogenase: BN1012_Phect1565.
5. Shikimate => Shikimate 3-phosphate. ATP + Shikimate <=> ADP + Shikimate 3-phosphate (R02412, EC 2.7.1.71). Catalysed by shikimate kinase: BN1012_Phect943.
6. Shikimate 3-phosphate => 5-O-(1-Carboxyvinyl)-3-phosphoshikimate. Phosphoenolpyruvate + Shikimate 3-phosphate <=> Orthophosphate + 5-O-(1-Carboxyvinyl)-3-phosphoshikimate (R03460, EC 2.5.1.19). Catalysed by 3-phosphoshikimate 1-carboxyvinyltransferase: BN1012_Phect1827.
7. 5-O-(1-Carboxyvinyl)-3-phosphoshikimate => Chorismate. 5-O-(1-Carboxyvinyl)-3-phosphoshikimate <=> Chorismate + Orthophosphate (R01714, EC 4.2.3.5). Catalysed by chorismate synthase: BN1012_Phect2322.

Reaction sequence 5
1. Chorismate => Anthranilate. Chorismate + Ammonia <=> Anthranilate + Pyruvate + H2O (R00985, EC 4.1.3.27). Catalysed by anthranilate synthase component I: BN1012_Phect2809; anthranilate synthase component II: BN1012_Phect1076, BN1012_Phect2806. Alternatively: Chorismate + L-Glutamine <=> Anthranilate + Pyruvate + L-Glutamate (R00986, EC 4.1.3.27). Catalysed by anthranilate synthase component I: BN1012_Phect2809; anthranilate synthase component II: BN1012_Phect1076, BN1012_Phect2806.
2. Anthranilate => N-(5-Phospho-D-ribosyl)anthranilate. N-(5-Phospho-D-ribosyl)anthranilate + Diphosphate <=> Anthranilate + 5-Phospho-alpha-D-ribose 1-diphosphate (R01073, EC 2.4.2.18). Catalysed by anthranilate phosphoribosyltransferase: BN1012_Phect2805.
3. N-(5-Phospho-D-ribosyl)anthranilate <=> 1-(2-Carboxyphenylamino)-1-deoxy-D-ribulose 5-phosphate (R03509, EC 5.3.1.24). Catalysed by phosphoribosylanthranilate isomerase: BN1012_Phect1838.
4. 1-(2-Carboxyphenylamino)-1-deoxy-D-ribulose 5-phosphate => Indoleglycerol phosphate. 1-(2-Carboxyphenylamino)-1-deoxy-D-ribulose 5-phosphate <=> Indoleglycerol phosphate + CO2 + H2O (R03508, EC 4.1.1.48). Catalysed by indole-3-glycerol phosphate synthase: BN1012_Phect2804.
5. Indoleglycerol phosphate => L-Tryptophan. L-Serine + Indoleglycerol phosphate <=> L-Tryptophan + D-Glyceraldehyde 3-phosphate + H2O (R02722, EC 4.2.1.20). Catalysed by tryptophan synthase alpha chain: BN1012_Phect1840; tryptophan synthase beta chain: BN1012_Phect1839.

Reaction sequence 6
1. L-Glutamate => N-Acetyl-L-glutamate. Acetyl-CoA + L-Glutamate <=> CoA + N-Acetyl-L-glutamate (R00259, EC 2.3.1.1). Catalysed by glutamate N-acetyltransferase / amino-acid N-acetyltransferase: BN1012_Phect927.
2. N-Acetyl-L-glutamate => N-Acetyl-L-glutamate 5-phosphate. ATP + N-Acetyl-L-glutamate <=> ADP + N-Acetyl-L-glutamate 5-phosphate (R02649, EC 2.7.2.8). Catalysed by acetylglutamate kinase: BN1012_Phect58.
3. N-Acetyl-L-glutamate 5-phosphate => N-Acetyl-L-glutamate 5-semialdehyde. N-Acetyl-L-glutamate 5-semialdehyde + Orthophosphate + NADP+ <=> N-Acetyl-L-glutamate 5-phosphate + NADPH + H+ (R03443, EC 1.2.1.38). Catalysed by N-acetyl-gamma-glutamyl-phosphate reductase: BN1012_Phect3094.
4. N-Acetyl-L-glutamate 5-semialdehyde => N-Acetylornithine. N-Acetylornithine + 2-Oxoglutarate <=> N-Acetyl-L-glutamate 5-semialdehyde + L-Glutamate (R02283, EC 2.6.1.11). Catalysed by acetylornithine/N-succinyldiaminopimelate aminotransferase: BN1012_Phect1904.
5. N-Acetylornithine => L-Ornithine. N-Acetylornithine + H2O <=> Acetate + L-Ornithine (R00669, EC 3.5.1.16). Catalysed by acetylornithine deacetylase: BN1012_Phect1908. Alternatively: N-Acetylornithine + L-Glutamate <=> L-Ornithine + N-Acetyl-L-glutamate (R02282, EC 2.3.1.35). Catalysed by glutamate N-acetyltransferase / amino-acid N-acetyltransferase: BN1012_Phect927.

Reaction sequence 7
1. Glycerone phosphate <=> D-Glyceraldehyde 3-phosphate. D-Glyceraldehyde 3-phosphate <=> Glycerone phosphate (R01015, EC 5.3.1.1). Catalysed by triosephosphate isomerase (TIM): BN1012_Phect2811.
2. D-Glyceraldehyde 3-phosphate <=> 3-Phospho-D-glyceroyl phosphate. D-Glyceraldehyde 3-phosphate + Orthophosphate + NAD+ <=> 3-Phospho-D-glyceroyl phosphate + NADH + H+ (R01061, EC 1.2.1.12). Catalysed by glyceraldehyde 3-phosphate dehydrogenase (phosphorylating): BN1012_Phect704.
3. 3-Phospho-D-glyceroyl phosphate <=> 3-Phospho-D-glycerate. ATP + 3-Phospho-D-glycerate <=> ADP + 3-Phospho-D-glyceroyl phosphate (R01512, EC 2.7.2.3). Catalysed by phosphoglycerate kinase: BN1012_Phect705.
4. 3-Phospho-D-glycerate <=> 2-Phospho-D-glycerate. 2-Phospho-D-glycerate <=> 3-Phospho-D-glycerate (R01518, EC 5.4.2.11, 5.4.2.12). Catalysed by 2,3-bisphosphoglycerate-dependent phosphoglycerate mutase: BN1012_Phect1590, BN1012_Phect498; 2,3-bisphosphoglycerate-independent phosphoglycerate mutase: BN1012_Phect1238.
5. 2-Phospho-D-glycerate <=> Phosphoenolpyruvate. 2-Phospho-D-glycerate <=> Phosphoenolpyruvate + H2O (R00658, EC 4.2.1.11). Catalysed by enolase 1/2/3: BN1012_Phect2834.
6. Phosphoenolpyruvate => Pyruvate. ATP + Pyruvate <=> ADP + Phosphoenolpyruvate (R00200, EC 2.7.1.40). Catalysed by pyruvate kinase: BN1012_Phect750.

Reaction sequence 8
1. L-Aspartate => 4-Phospho-L-aspartate. Reaction R00480 (BN1012_Phect917), as in step 1 of reaction sequence 2.
2. 4-Phospho-L-aspartate => L-Aspartate 4-semialdehyde. Reaction R02291 (BN1012_Phect1288), as in step 2 of reaction sequence 2.
3. L-Aspartate 4-semialdehyde => L-Homoserine. L-Homoserine + NAD+ <=> L-Aspartate 4-semialdehyde + NADH + H+ (R01773, EC 1.1.1.3). Catalysed by homoserine dehydrogenase: BN1012_Phect3091. Alternatively: L-Homoserine + NADP+ <=> L-Aspartate 4-semialdehyde + NADPH + H+ (R01775, EC 1.1.1.3). Catalysed by homoserine dehydrogenase: BN1012_Phect3091.
4. L-Homoserine => O-Phospho-L-homoserine. ATP + L-Homoserine <=> ADP + O-Phospho-L-homoserine (R01771, EC 2.7.1.39). Catalysed by homoserine kinase type II: BN1012_Phect2229.
5. O-Phospho-L-homoserine => L-Threonine. O-Phospho-L-homoserine + H2O <=> L-Threonine + Orthophosphate (R01466, EC 4.2.3.1). Catalysed by threonine synthase: BN1012_Phect2220.

Reaction sequence 9
1. D-Fructose 6-phosphate + D-Glyceraldehyde 3-phosphate <=> D-Erythrose 4-phosphate + D-Xylulose 5-phosphate (R01067, EC 2.2.1.1). Catalysed by transketolase: BN1012_Phect1087, BN1012_Phect1088, BN1012_Phect703.
2. D-Erythrose 4-phosphate + D-Fructose 6-phosphate <=> Sedoheptulose 7-phosphate + D-Glyceraldehyde 3-phosphate. Sedoheptulose 7-phosphate + D-Glyceraldehyde 3-phosphate <=> D-Erythrose 4-phosphate + D-Fructose 6-phosphate (R08575, EC 2.2.1.2). Catalysed by transaldolase: BN1012_Phect1093.
3. Sedoheptulose 7-phosphate + D-Glyceraldehyde 3-phosphate <=> D-Ribose 5-phosphate + D-Xylulose 5-phosphate (R01641, EC 2.2.1.1). Catalysed by transketolase: BN1012_Phect1087, BN1012_Phect1088, BN1012_Phect703.
4. D-Xylulose 5-phosphate <=> D-Ribulose 5-phosphate. D-Ribulose 5-phosphate <=> D-Xylulose 5-phosphate (R01529, EC 5.1.3.1). Catalysed by ribulose-phosphate 3-epimerase: BN1012_Phect1447.
5. D-Ribulose 5-phosphate <=> D-Ribose 5-phosphate. D-Ribose 5-phosphate <=> D-Ribulose 5-phosphate (R01056, EC 5.3.1.6). Catalysed by ribose 5-phosphate isomerase A: BN1012_Phect2543; ribose 5-phosphate isomerase B: BN1012_Phect670.

Reaction sequence 10
1. 3-Phospho-D-glycerate <=> 3-Phosphonooxypyruvate. 3-Phospho-D-glycerate + NAD+ <=> 3-Phosphonooxypyruvate + NADH + H+ (R01513, EC 1.1.1.95). Catalysed by D-3-phosphoglycerate dehydrogenase / 2-oxoglutarate reductase: BN1012_Phect675.
2. 3-Phosphonooxypyruvate <=> O-Phospho-L-serine. O-Phospho-L-serine + 2-Oxoglutarate <=> 3-Phosphonooxypyruvate + L-Glutamate (R04173, EC 2.6.1.52). Catalysed by phosphoserine aminotransferase: BN1012_Phect676.
3. O-Phospho-L-serine => L-Serine. O-Phospho-L-serine + H2O <=> L-Serine + Orthophosphate (R00582, EC 3.1.3.3). Catalysed by phosphoserine phosphatase: BN1012_Phect428.

Reaction sequence 11
1. Oxaloacetate + Acetyl-CoA => Citrate. Citrate + CoA <=> Acetyl-CoA + H2O + Oxaloacetate (R00351, EC 2.3.3.1). Catalysed by citrate synthase: BN1012_Phect2797, BN1012_Phect892.
2. Citrate => Isocitrate. Citrate <=> cis-Aconitate + H2O (R01325, EC 4.2.1.3). Catalysed by aconitate hydratase: BN1012_Phect1328. Then: Isocitrate <=> cis-Aconitate + H2O (R01900, EC 4.2.1.3). Catalysed by aconitate hydratase: BN1012_Phect1328. Alternatively: Citrate <=> Isocitrate (R01324, EC 4.2.1.3). Catalysed by aconitate hydratase: BN1012_Phect1328.
3. Isocitrate => 2-Oxoglutarate. Isocitrate + NADP+ <=> Oxalosuccinate + NADPH + H+ (R01899, EC 1.1.1.42). Catalysed by isocitrate dehydrogenase: BN1012_Phect1136, BN1012_Phect274. Then: Oxalosuccinate <=> 2-Oxoglutarate + CO2 (R00268, EC 1.1.1.42). Catalysed by isocitrate dehydrogenase: BN1012_Phect1136, BN1012_Phect274. Alternatively: Isocitrate + NADP+ <=> 2-Oxoglutarate + CO2 + NADPH + H+ (R00267, EC 1.1.1.42). Catalysed by isocitrate dehydrogenase: BN1012_Phect1136, BN1012_Phect274.

Reaction sequence 12
1. Carbamoyl phosphate + L-Ornithine => L-Citrulline. Carbamoyl phosphate + L-Ornithine <=> Orthophosphate + L-Citrulline (R01398, EC 2.1.3.3). Catalysed by ornithine carbamoyltransferase: BN1012_Phect1905.
2. L-Citrulline + L-Aspartate => N-(L-Arginino)succinate. ATP + L-Citrulline + L-Aspartate <=> AMP + Diphosphate + N-(L-Arginino)succinate (R01954, EC 6.3.4.5). Catalysed by argininosuccinate synthase: BN1012_Phect1368.
3. N-(L-Arginino)succinate => L-Arginine + Fumarate. N-(L-Arginino)succinate <=> Fumarate + L-Arginine (R01086, EC 4.3.2.1). Catalysed by argininosuccinate lyase: BN1012_Phect1043.

Reaction sequence 13
1. L-Serine => O-Acetyl-L-serine. L-Serine + Acetyl-CoA <=> O-Acetyl-L-serine + CoA (R00586, EC 2.3.1.30). Catalysed by serine O-acetyltransferase: BN1012_Phect217.
2. O-Acetyl-L-serine + Hydrogen sulfide => L-Cysteine. O-Acetyl-L-serine + Hydrogen sulfide <=> L-Cysteine + Acetate (R00897, EC 2.5.1.47). Catalysed by cysteine synthase: BN1012_Phect1673, BN1012_Phect3046.

Reaction sequence 14 (genes listed for only part of it)
1. L-Aspartate => 4-Phospho-L-aspartate. Reaction R00480 (BN1012_Phect917), as in step 1 of reaction sequence 2.
2. 4-Phospho-L-aspartate => L-Aspartate 4-semialdehyde. Reaction R02291 (BN1012_Phect1288), as in step 2 of reaction sequence 2.
3. L-Aspartate 4-semialdehyde => L-Homoserine. Reaction R01773 (BN1012_Phect3091), as in step 3 of reaction sequence 8. Alternatively: Reaction R01775 (BN1012_Phect3091), as in step 3 of reaction sequence 8.
4. L-Homoserine => O-Succinyl-L-homoserine. Succinyl-CoA + L-Homoserine <=> CoA + O-Succinyl-L-homoserine (R01777, EC 2.3.1.46). Catalysed by homoserine O-acetyltransferase/O-succinyltransferase: BN1012_Phect1057.
5. O-Succinyl-L-homoserine => L-Cystathionine. Reaction R03260.
6. From the product of step 3: L-Homoserine => O-Phospho-L-homoserine. Reaction R01771 (BN1012_Phect2229), as in step 4 of reaction sequence 8.
7. O-Phospho-L-homoserine => L-Cystathionine. Reaction R13363.
8. L-Cystathionine => L-Homocysteine. L-Cystathionine + H2O <=> L-Homocysteine + Ammonia + Pyruvate (R01286, EC 4.4.1.13). Catalysed by cysteine-S-conjugate beta-lyase: BN1012_Phect3054.
9. L-Homocysteine => L-Methionine. 5-Methyltetrahydropteroyltri-L-glutamate + L-Homocysteine <=> Tetrahydropteroyltri-L-glutamate + L-Methionine (R04405, EC 2.1.1.14). Catalysed by 5-methyltetrahydropteroyltriglutamate--homocysteine methyltransferase: BN1012_Phect595.

Reaction sequence 15 (genes listed for only part of it)
1. Pyruvate => (R)-2-Methylmalate. Reaction R07399.
2. (R)-2-Methylmalate => 2-Methylmaleate. (R)-2-Methylmalate <=> 2-Methylmaleate + H2O (R03896, EC 4.2.1.35). Catalysed by 3-isopropylmalate/(R)-2-methylmalate dehydratase large subunit: BN1012_Phect1304; 3-isopropylmalate/(R)-2-methylmalate dehydratase small subunit: BN1012_Phect1301.
3. 2-Methylmaleate => D-erythro-3-Methylmalate. 2-Methylmaleate + H2O <=> D-erythro-3-Methylmalate (R03898, EC 4.2.1.35). Catalysed by 3-isopropylmalate/(R)-2-methylmalate dehydratase large subunit: BN1012_Phect1304; 3-isopropylmalate/(R)-2-methylmalate dehydratase small subunit: BN1012_Phect1301.
4. D-erythro-3-Methylmalate => 2-Oxobutanoate. 2-Oxobutanoate + CO2 + NADH + H+ <=> D-erythro-3-Methylmalate + NAD+ (R00994, EC 1.1.1.85). Catalysed by 3-isopropylmalate dehydrogenase: BN1012_Phect1293.

Reaction sequence 16 (genes listed for only part of it)
1. Chorismate <=> Prephenate (R01715, EC 5.4.99.5). Catalysed by chorismate mutase / prephenate dehydratase: BN1012_Phect1056.
2. Prephenate => L-Arogenate. Reaction R01731.
3. L-Arogenate => L-Tyrosine. L-Arogenate + NAD+ <=> L-Tyrosine + CO2 + NADH + H+ (R00732, EC 1.3.1.43). Catalysed by cyclohexadieny/prephenate dehydrogenase: BN1012_Phect1054.

Reaction sequence 17 (genes listed for only part of it)
1. D-Ribulose 5-phosphate + Formaldehyde <=> D-arabino-Hex-3-ulose 6-phosphate. Reaction R05338.
2. D-arabino-Hex-3-ulose 6-phosphate <=> D-Fructose 6-phosphate. Reaction R05339.
3. D-Fructose 6-phosphate <=> D-Fructose 1,6-bisphosphate. ATP + D-Fructose 6-phosphate <=> ADP + D-Fructose 1,6-bisphosphate (R00756, EC 2.7.1.11). Catalysed by ATP-dependent phosphofructokinase / diphosphate-dependent phosphofructokinase: BN1012_Phect2149, BN1012_Phect2150.
4. D-Fructose 1,6-bisphosphate <=> D-Glyceraldehyde 3-phosphate. D-Fructose 1,6-bisphosphate <=> Glycerone phosphate + D-Glyceraldehyde 3-phosphate (R01068, EC 4.1.2.13). Catalysed by fructose-bisphosphate aldolase, class II: BN1012_Phect2830.

Reaction sequence 18 (genes listed for only part of it)
1. L-Glutamate => L-Glutamyl 5-phosphate. ATP + L-Glutamate <=> ADP + L-Glutamyl 5-phosphate (R00239, EC 2.7.2.11). Catalysed by glutamate 5-kinase: BN1012_Phect1230.
2. L-Glutamyl 5-phosphate => L-Glutamate 5-semialdehyde. L-Glutamate 5-semialdehyde + Orthophosphate + NADP+ <=> L-Glutamyl 5-phosphate + NADPH + H+ (R03313, EC 1.2.1.41). Catalysed by glutamate-5-semialdehyde dehydrogenase: BN1012_Phect1231.
3. L-Glutamate 5-semialdehyde => (S)-1-Pyrroline-5-carboxylate. L-Glutamate 5-semialdehyde <=> (S)-1-Pyrroline-5-carboxylate + H2O (R03314). Non-enzymatic.
4. (S)-1-Pyrroline-5-carboxylate => L-Proline. Reaction R01251.

Further reactions
  N-Acetyl-L-citrulline => L-Citrulline. N-Acetyl-L-citrulline + H2O <=> Acetate + L-Citrulline (R09107, EC 3.5.1.16). Catalysed by acetylornithine deacetylase: BN1012_Phect1908.
  L-Threonine => 2-Oxobutanoate. L-Threonine <=> 2-Oxobutanoate + Ammonia (R00996, EC 4.3.1.19). Catalysed by threonine dehydratase: BN1012_Phect390.
  L-Methionine => S-Adenosyl-L-methionine. Orthophosphate + Diphosphate + S-Adenosyl-L-methionine <=> ATP + L-Methionine + H2O (R00177, EC 2.5.1.6). Catalysed by S-adenosylmethionine synthetase: BN1012_Phect1635.
  Prephenate => Phenylpyruvate. Prephenate <=> Phenylpyruvate + H2O + CO2 (R01373, EC 4.2.1.51). Catalysed by prephenate dehydratase: BN1012_Phect76; chorismate mutase / prephenate dehydratase: BN1012_Phect1056.
  Phenylpyruvate => L-Phenylalanine. L-Phenylalanine + 2-Oxoglutarate <=> Phenylpyruvate + L-Glutamate (R00694, EC 2.6.1.1, 2.6.1.9). Catalysed by aspartate aminotransferase: BN1012_Phect530; histidinol-phosphate aminotransferase: BN1012_Phect1055.
  Prephenate => 3-(4-Hydroxyphenyl)pyruvate. Prephenate + NAD+ <=> 3-(4-Hydroxyphenyl)pyruvate + CO2 + NADH + H+ (R01728, EC 1.3.1.12). Catalysed by cyclohexadieny/prephenate dehydrogenase: BN1012_Phect1054.
  3-(4-Hydroxyphenyl)pyruvate => L-Tyrosine. L-Tyrosine + 2-Oxoglutarate <=> 3-(4-Hydroxyphenyl)pyruvate + L-Glutamate (R00734, EC 2.6.1.1, 2.6.1.9). Catalysed by aspartate aminotransferase: BN1012_Phect530; histidinol-phosphate aminotransferase: BN1012_Phect1055.
  L-Arogenate => L-Phenylalanine. L-Arogenate <=> L-Phenylalanine + H2O + CO2 (R00691, EC 4.2.1.51). Catalysed by prephenate dehydratase: BN1012_Phect76; chorismate mutase / prephenate dehydratase: BN1012_Phect1056.
  Pyruvate => Oxaloacetate. ATP + Pyruvate + HCO3- <=> ADP + Orthophosphate + Oxaloacetate (R00344, EC 6.4.1.1). Catalysed by pyruvate carboxylase: BN1012_Phect2102.
  3-Methyl-2-oxobutanoic acid => alpha-Isopropylmalate. alpha-Isopropylmalate + CoA <=> Acetyl-CoA + 3-Methyl-2-oxobutanoic acid + H2O (R01213, EC 2.3.3.13). Catalysed by 2-isopropylmalate synthase: BN1012_Phect2553, BN1012_Phect414.
  alpha-Isopropylmalate => (2R,3S)-3-Isopropylmalate. (2R,3S)-3-Isopropylmalate <=> alpha-Isopropylmalate (R10170, EC 4.2.1.33). Catalysed by 3-isopropylmalate/(R)-2-methylmalate dehydratase large subunit: BN1012_Phect1304; 3-isopropylmalate/(R)-2-methylmalate dehydratase small subunit: BN1012_Phect1301.
  (2R,3S)-3-Isopropylmalate => 4-Methyl-2-oxopentanoate. (2R,3S)-3-Isopropylmalate + NAD+ <=> 4-Methyl-2-oxopentanoate + CO2 + NADH + H+ (R10052, EC 1.1.1.85). Catalysed by 3-isopropylmalate dehydrogenase: BN1012_Phect1293.
  L-Aspartate <=> Oxaloacetate. L-Aspartate + 2-Oxoglutarate <=> Oxaloacetate + L-Glutamate (R00355, EC 2.6.1.1). Catalysed by aspartate aminotransferase: BN1012_Phect530.
  L-Aspartate => L-Asparagine. ATP + L-Aspartate + L-Glutamine + H2O <=> AMP + Diphosphate + L-Asparagine + L-Glutamate (R00578, EC 6.3.5.4). Catalysed by asparagine synthase (glutamine-hydrolysing): BN1012_Phect1104, BN1012_Phect2291.
  L-Glutamate => L-Glutamine. ATP + L-Glutamate + Ammonia <=> ADP + Orthophosphate + L-Glutamine (R00253, EC 6.3.1.2). Catalysed by glutamine synthetase: BN1012_Phect2737.
  L-Glutamine => L-Glutamate. 2 L-Glutamate + NADP+ <=> L-Glutamine + 2-Oxoglutarate + NADPH + H+ (R00114, EC 1.4.1.13). Catalysed by glutamate synthase (NADPH) large chain: BN1012_Phect816; glutamate synthase (NADPH) small chain: BN1012_Phect817.
  L-Threonine <=> Glycine. L-Threonine <=> Glycine + Acetaldehyde (R00751, EC 4.1.2.48). Catalysed by threonine aldolase: BN1012_Phect809.
  Glycine <=> L-Serine. 5,10-Methylenetetrahydrofolate + Glycine + H2O <=> Tetrahydrofolate + L-Serine (R00945, EC 2.1.2.1). Catalysed by glycine hydroxymethyltransferase: BN1012_Phect3138.
  L-Serine => Pyruvate. L-Serine <=> Pyruvate + Ammonia (R00220, EC 4.3.1.19). Catalysed by threonine dehydratase: BN1012_Phect390.
  O-Phospho-L-serine => L-Cysteine. O-Phospho-L-serine + Hydrogen sulfide <=> L-Cysteine + Orthophosphate (R07274, EC 2.5.1.47). Catalysed by cysteine synthase: BN1012_Phect1673, BN1012_Phect3046.
  L-Histidinol => L-Histidine. L-Histidinol + 2 NAD+ + H2O <=> L-Histidine + 2 NADH + 2 H+ (R01158, EC 1.1.1.23). Catalysed by histidinol dehydrogenase: BN1012_Phect2047.
  L-Leucine <=> 4-Methyl-2-oxopentanoate. L-Leucine + 2-Oxoglutarate <=> 4-Methyl-2-oxopentanoate + L-Glutamate (R01090, EC 2.6.1.42). Catalysed by branched-chain amino acid aminotransferase: BN1012_Phect1077.

The pathway described above: Biosynthesis of amino acids - Candidatus Phaeomarinibacter ectocarpi
KEGG pathway pect01230
Class: Pathway map

Modules complete in this genome
  Valine/isoleucine biosynthesis, pyruvate => valine / 2-oxobutanoate => isoleucine (M00019)
  Serine biosynthesis, glycerate-3P => serine (M00020)
  Cysteine biosynthesis, serine => cysteine (M00021)
  Shikimate pathway, phosphoenolpyruvate + erythrose-4P => chorismate (M00022)
  Tryptophan biosynthesis, chorismate => tryptophan (M00023)
  Histidine biosynthesis, PRPP => histidine (M00026)
  Ornithine biosynthesis, glutamate => ornithine (M00028)
  Citrate cycle, first carbon oxidation, oxaloacetate => 2-oxoglutarate (M00010)
  Glycolysis, core module involving three-carbon compounds (M00002)
  Pentose phosphate pathway, non-oxidative phase, fructose-6P => ribose-5P (M00007)
  Lysine biosynthesis, succinyl-DAP pathway, aspartate => lysine (M00016)
  Threonine biosynthesis, aspartate => homoserine => threonine (M00018)
  Isoleucine biosynthesis, threonine => 2-oxobutanoate => isoleucine (M00570)
  Leucine biosynthesis, 2-oxoisovalerate => 2-oxoisocaproate (M00432)
  Arginine biosynthesis, ornithine => arginine (M00844)
